Reactions with no subsystem in an organism or community that the file does not name (part 2 of 7)
Subsystem of bin_019 (David-Lee86/min-com-choc), a genome-scale metabolic model of an organism or community that the file does not name. It holds 1061 reactions and 1007 genes.

189. D-Glyceraldehyde-3-phosphate:NADP+ oxidoreductase(phosphorylating)
   3-phospho-D-glyceroyl phosphate + NADPH + H+ → D-glyceraldehyde 3-phosphate + phosphate + NADP+  (cytosol)

190. ATP:D-glyceraldehyde 3-phosphotransferase
   D-glyceraldehyde + ATP ⇌ H+ + D-glyceraldehyde 3-phosphate + ADP  (cytosol)
   Genes: (bin_019_contig20_160759_162399_+) or (bin_019_contig21_57559_59424_+)

191. 2-alkenal reductase
   an alk-2-enal + NAD(P)H + H+ → a 1-alkanal + NAD(P)+  (cytosol)
   Genes: (bin_019_contig11_35129_36595_+) or (bin_019_contig14_56272_57648_+)

192. D-Glycerate:NADP+ 2-oxidoreductase
   D-glycerate + NAD(P)+ ⇌ hydroxypyruvate + NAD(P)H + H+  (cytosol)
   Genes: (bin_019_contig15_133651_134529_+) or (bin_019_contig15_92509_93306_+) or (bin_019_contig19_69286_70212_-) or (bin_019_contig12_17604_18581_-)

193. aryl-alcohol dehydrogenase (NADP+)
   glyoxal + NAD(P)H + H+ → glycolaldehyde + NAD(P)+  (cytosol)
   Genes: bin_019_contig27_11833_12732_+

194. 2,5-dioxopentanoate:NADP+ 5-oxidoreductase
   2,5-dioxopentanoate + H2O + NAD(P)+ ⇌ 2-oxoglutarate + NAD(P)H + 2 H+  (cytosol)
   Genes: (bin_019_contig31_360635_361177_-) or (bin_019_contig31_359604_360635_-)

195. RXN0-986
   an N1-ethyladenine in DNA + 2-oxoglutarate + dioxygen → an adenine in DNA + acetaldehyde + succinate + CO2  (cytosol)
   Genes: bin_019_contig15_990119_990739_-

196. modification methylase
   S-adenosyl-L-methionine + an adenine in DNA → S-adenosyl-L-homocysteine + an N6-methyladenine in DNA + H+  (cytosol)
   Genes: (bin_019_contig12_76699_77511_+) or (bin_019_contig15_626780_627829_+) or (bin_019_contig21_96252_97184_+)

197. RXN-15378
   caldariellaquinone + succinate → caldariellaquinol + fumarate  (cytosol)
   Genes: (bin_019_contig1_141913_142626_-) or (bin_019_contig31_190488_190691_+) or (bin_019_contig31_188915_190393_+) or (bin_019_contig1_142644_144410_-) or (bin_019_contig31_190793_191707_+)

198. RXN-14963
   a rhodoquinol + fumarate → a rhodoquinone + succinate  (cytosol)
   Genes: (bin_019_contig1_141913_142626_-) or (bin_019_contig31_190488_190691_+) or (bin_019_contig31_188915_190393_+) or (bin_019_contig1_142644_144410_-) or (bin_019_contig31_190793_191707_+)

199. RXN-14962
   a rhodoquinone + 2 H+ + 2 e- → a rhodoquinol  (cytosol)

200. RXN-21393
   menaquinone-9 + succinate → menaquinol-9 + fumarate  (cytosol)
   Genes: (bin_019_contig1_141913_142626_-) or (bin_019_contig31_190488_190691_+) or (bin_019_contig31_188915_190393_+) or (bin_019_contig1_142644_144410_-) or (bin_019_contig31_190793_191707_+)

201. RXN-21392
   2 menaquinol-9 [cytosol] + 4 H+ [cytosol] + dioxygen [cytosol] → 2 menaquinone-9 [cytosol] + 4 H+ [extracellular] + 2 H2O [cytosol]
   Genes: (bin_019_contig21_34559_35605_+) or (bin_019_contig25_85509_86933_-) or (bin_019_contig21_33098_33394_+) or (bin_019_contig1_131925_132458_-) or (bin_019_contig25_84503_85507_-) or (bin_019_contig1_133576_134646_-) or (bin_019_contig1_132455_133063_-) or (bin_019_contig21_33418_34542_+) or (bin_019_contig1_133079_133471_-)

202. RXN-21405
   menaquinone-9 + sn-glycerol 3-phosphate → menaquinol-9 + glycerone phosphate  (cytosol)
   Genes: bin_019_contig12_48283_49809_-

203. RXN0-5257
   glycerone phosphate + 2 H+ + 2 e- → sn-glycerol 3-phosphate  (cytosol)

204. sn-glycerol 3-phosphate:ubiquinone oxidoreductase
   a ubiquinone + sn-glycerol 3-phosphate → a ubiquinol + glycerone phosphate  (cytosol)
   Genes: bin_019_contig12_48283_49809_-

205. Glycerone-phosphate phospho-lyase
   glycerone phosphate → methylglyoxal + phosphate  (cytosol)
   Genes: bin_019_contig20_329845_330324_+

206. glyoxalase III
   methylglyoxal + H2O → (R)-lactate + H+  (cytosol)
   Genes: (bin_019_contig16_98642_99526_-) or (bin_019_contig14_92116_92907_-)

207. RXN-17631
   methylglyoxal + a [protein]-L-lysine → an N6-(1-hydroxy-2-oxopropyl)-[protein]-L-lysine + H+  (cytosol)

208. RXN-17632
   an N6-(1-hydroxy-2-oxopropyl)-[protein]-L-lysine + H2O → a [protein]-L-lysine + (R)-lactate  (cytosol)
   Genes: bin_019_contig7_1302_1907_+

209. D-Fructose 1-phosphate D-glyceraldehyde-3-phosphate-lyase
   β-D-fructofuranose 1-phosphate ⇌ glycerone phosphate + D-glyceraldehyde  (cytosol)
   Genes: bin_019_contig8_160015_161094_-

210. RXN-19916
   D-sedoheptulose 1-phosphate ⇌ glycerone phosphate + D-erythrose  (cytosol)
   Genes: bin_019_contig8_160015_161094_-

211. Sedoheptulose 1,7-bisphosphate D-glyceraldehyde-3-phosphate-lyase
   D-sedoheptulose 1,7-bisphosphate ⇌ glycerone phosphate + D-erythrose 4-phosphate  (cytosol)
   Genes: bin_019_contig8_160015_161094_-

212. glycerol-3-phosphate dehydrogenase [NAD+]
   glycerone phosphate + NADH + H+ → sn-glycerol 3-phosphate + NAD+  (cytosol)
   Genes: bin_019_contig23_25877_26896_-

213. sn-glycerol 3-phosphate:ubiquinone oxidoreductase
   ubiquinone-6 + sn-glycerol 3-phosphate → ubiquinol-6 + glycerone phosphate  (cytosol)
   Genes: bin_019_contig12_48283_49809_-

214. AraM
   sn-glycerol 1-phosphate + NAD(P)+ ⇌ glycerone phosphate + NAD(P)H + H+  (cytosol)
   Genes: (bin_019_contig26_160400_160720_+) or (bin_019_contig26_159639_160403_+) or (bin_019_contig16_51793_52878_+)

215. RXN-14245
   (6R)-L-erythro-6,7-dihydrobiopterin + NAD(P)H + H+ → (6R)-L-erythro-5,6,7,8-tetrahydrobiopterin + NAD(P)+  (cytosol)
   Genes: (bin_019_contig15_47834_48478_-) or (bin_019_contig27_112096_113160_-)

216. NAD(P)H dehydrogenase (quinone)
   a quinone + NAD(P)H + H+ ⇌ a quinol + NAD(P)+  (cytosol)
   Genes: (bin_019_contig14_96037_96588_-) or (bin_019_contig31_323916_324458_-) or (bin_019_contig15_887478_888260_+) or (bin_019_contig20_28013_28261_+)

217. NAD(P)H dehydrogenase (plastoquinone)
   a plastoquinone + NAD(P)H + H+ ⇌ a plastoquinol + NAD(P)+  (cytosol)
   Genes: (bin_019_contig14_96037_96588_-) or (bin_019_contig20_28013_28261_+) or (bin_019_contig15_887478_888260_+) or (bin_019_contig31_323916_324458_-)

218. RXN-16333
   NAD(P)+ + H+ + 2 e- → NAD(P)H  (cytosol)

219. FMN reductase
   FMN + NAD(P)H + 2 H+ → FMNH2 + NAD(P)+  (cytosol)
   Genes: bin_019_contig12_23054_23611_+

220. ethylnitronate:oxygen 2-oxidoreductase (nitrite-forming)
   aci-nitroethane + dioxygen + FMNH2 → acetaldehyde + nitrite + H2O + FMN + 2 H+  (cytosol)
   Genes: bin_019_contig15_850068_851144_-

221. Riboflavin-5-phosphate phosphohydrolase (acid optimum)
   FMN + H2O → riboflavin + phosphate  (cytosol)
   Genes: bin_019_contig25_222195_222911_+

222. riboflavin reductase (NADPH)
   riboflavin + NAD(P)H + 2 H+ → reduced riboflavin + NAD(P)+  (cytosol)
   Genes: (bin_019_contig8_1510_2931_-) or (bin_019_contig25_260262_260963_+) or (bin_019_contig15_103861_104382_-)

223. riboflavin reductase (NADPH)
   reduced riboflavin + NADP+ ⇌ 2 H+ + riboflavin + NADPH  (cytosol)
   Genes: (bin_019_contig8_1510_2931_-) or (bin_019_contig25_260262_260963_+) or (bin_019_contig15_103861_104382_-)

224. beta-D-Glucose:NAD+ 1-oxoreductase
   D-glucopyranose + NAD(P)+ ⇌ D-glucono-1,5-lactone + NAD(P)H + H+  (cytosol)
   Genes: bin_019_contig31_277311_278093_+

225. beta-D-Glucose:NADP+ 1-oxoreductase
   D-glucopyranose + NADP+ ⇌ D-glucono-1,5-lactone + NADPH + H+  (cytosol)

226. nitric oxide, NAD(P)H2:oxygen oxidoreductase
   2 nitric oxide + 2 dioxygen + NAD(P)H → 2 nitrate + NAD(P)+ + H+  (cytosol)
   Genes: bin_019_contig27_112096_113160_-

227. shikimate 3-dehydrogenase (NADP+)
   L-quinate + NAD(P)+ → 3-dehydroquinate + NAD(P)H + H+  (cytosol)
   Genes: (bin_019_contig30_1333_1593_-) or (bin_019_contig30_1056_1292_-)

228. RXN-19671
   NAD(P)H + phylloquinone + H+ → NAD(P)+ + phylloquinol  (cytosol)
   Genes: (bin_019_contig14_96037_96588_-) or (bin_019_contig20_28013_28261_+) or (bin_019_contig15_887478_888260_+) or (bin_019_contig31_323916_324458_-)

229. shikimate 3-dehydrogenase (NADP+)
   shikimate + NAD(P)+ → 3-dehydroshikimate + NAD(P)H + H+  (cytosol)
   Genes: (bin_019_contig30_1333_1593_-) or (bin_019_contig30_1056_1292_-)

230. NAD(P)H2:protein-disulfide oxidoreductase
   a protein with a disulfide bond + NAD(P)H + H+ → a protein with reduced L-cysteine residues + NAD(P)+  (cytosol)
   Genes: (bin_019_contig26_191938_192405_-) or (bin_019_contig25_195063_195395_+) or (bin_019_contig28_18658_19077_-) or (bin_019_contig26_193346_193672_-) or (bin_019_contig26_192423_193085_-)

231. RXN-18853
   3,6-anhydro-α-L-galactopyranose + NAD(P)+ + H2O → 3,6-anhydro-L-galactonate + NAD(P)H + 2 H+  (cytosol)
   Genes: bin_019_contig16_71519_72979_-

232. RXN66-546
   NAD(P)H + (3R,5S)-3-hydroxy-1-pyrroline-5-carboxylate + 2 H+ → trans-4-hydroxy-L-proline + NAD(P)+  (cytosol)
   Genes: bin_019_contig7_44998_45354_+

233. trans-4-Hydroxy-L-proline 2-epimerase
   trans-4-hydroxy-L-proline ⇌ (4R)-4-hydroxy-D-proline  (cytosol)
   Genes: bin_019_contig31_364342_364791_-

234. RXN-15892
   3,6-anhydro-L-galactofuranose + H2O + NAD(P)+ → 3,6-anhydro-L-galactonate + NAD(P)H + 2 H+  (cytosol)

235. phosphogluconate dehydrogenase [NAD(P)+-dependent, decarboxylating]
   D-gluconate 6-phosphate + NAD(P)+ ⇌ D-ribulose 5-phosphate + CO2 + NAD(P)H  (cytosol)
   Genes: bin_019_contig15_894426_895832_-

236. 5-methyltetrahydrofolate:NAD+ oxidoreductase
   a 5-methyltetrahydrofolate + NAD(P)+ ⇌ a 5,10-methylenetetrahydrofolate + NAD(P)H + H+  (cytosol)
   Genes: bin_019_contig5_1_303_-

237. rxn11040
   D-gluconate 6-phosphate + NAD+ ⇌ D-ribulose 5-phosphate + CO2 + NADH  (cytosol)
   Genes: bin_019_contig15_894426_895832_-

238. ATP:D-ribulose-5-phosphate 1-phosphotransferase
   D-ribulose 5-phosphate + ATP ⇌ H+ + D-ribulose-1,5-bisphosphate + ADP  (cytosol)
   Genes: (bin_019_contig12_87644_88513_-) or (bin_019_contig15_915935_916576_-)

239. RXN-14819
   D-glucopyranose 6-phosphate + NAD(P)+ → 6-phospho D-glucono-1,5-lactone + NAD(P)H + H+  (cytosol)
   Genes: bin_019_contig15_397322_398797_-

240. beta-Aminopropion aldehyde:NAD+ oxidoreductase
   3-aminopropanal + NAD(P)+ + H2O → β-alanine + NAD(P)H + 2 H+  (cytosol)
   Genes: (bin_019_contig21_41786_42013_-) or (bin_019_contig21_40591_41208_-) or (bin_019_contig15_206096_206818_-) or (bin_019_contig21_41154_41846_-) or (bin_019_contig15_206857_207567_-)

241. protein-disulfide reductase
   a [disulfide-bond carrier protein] carrying a disulfide bond + a protein with reduced L-cysteine residues → a [disulfide-bond carrier protein] with reduced L-cysteine residues + a protein with a disulfide bond  (cytosol)
   Genes: (bin_019_contig23_27397_27714_-) or (bin_019_contig26_191938_192405_-) or (bin_019_contig16_114229_114447_+) or (bin_019_contig25_195063_195395_+) or (bin_019_contig16_114550_115287_+) or (bin_019_contig15_353996_354517_+) or (bin_019_contig28_18658_19077_-) or (bin_019_contig26_193346_193672_-) or (bin_019_contig23_59889_60515_-) or (bin_019_contig26_192423_193085_-) or (bin_019_contig8_130484_131167_-) or (bin_019_contig18_14308_15165_-) or (bin_019_contig21_86527_87084_+)

242. FMNH2:NAD+ oxidoreductase
   FMN + NADH + 2 H+ → FMNH2 + NAD+  (cytosol)

243. FMNH2-dependent monooxygenase
   isethionate + FMNH2 + dioxygen → glycolaldehyde + sulfite + H2O + FMN + 2 H+  (cytosol)
   Genes: (bin_019_contig13_11113_12132_-) or (bin_019_contig17_4729_5820_+) or (bin_019_contig15_598214_599299_-) or (bin_019_contig31_117526_118422_+) or (bin_019_contig31_117239_117568_+)

244. RXN-8315
   H+ + sulfite ⇌ hydrogensulfite  (cytosol)

245. hydrogen-sulfide:NADP+ oxidoreductase
   sulfite + 3 NADPH + 5 H+ → hydrogen sulfide + 3 NADP+ + 3 H2O  (cytosol)
   Genes: (bin_019_contig8_3_1343_-) or (bin_019_contig3_52886_53881_-) or (bin_019_contig8_1510_2931_-) or (bin_019_contig3_49734_52916_-)

246. pyrimidine oxygenase
   thymine + dioxygen + FMNH2 + NADH → (Z)-2-methylureidoacrylate + H2O + FMN + NAD+ + H+  (cytosol)
   Genes: bin_019_contig15_106373_107530_-

247. (Z)-2-methylureidoacrylate peracid amidohydrolase
   (Z)-2-methylureidoacrylate + H2O + H+ → (Z)-2-methylaminoacrylate + CO2 + ammonium  (cytosol)
   Genes: bin_019_contig15_214603_215286_-

248. (Z)-2-methylureidoacrylate-peracid amidohydrolase
   (Z)-2-methylureidoacrylate + H2O → (Z)-2-methylaminoacrylate + carbamate + H+  (cytosol)

249. RXN-19659
   carbamate + H2O + H+ ⇌ ammonium + hydrogencarbonate  (cytosol)

250. carbamoyl-phosphate synthase (ammonia)
   2 ATP + hydrogencarbonate + ammonium → 2 ADP + phosphate + carbamoyl phosphate + 2 H+  (cytosol)
   Genes: bin_019_contig16_125731_128955_+

251. ATP:carbamate phosphotransferase
   ammonium + hydrogencarbonate + ATP ⇌ carbamoyl phosphate + ADP + H2O + H+  (cytosol)
   Genes: bin_019_contig31_14975_15889_-

252. RXN-17753
   carbamoyl phosphate → cyanate + phosphate + H+  (cytosol)

253. carbamoyl-phosphate synthase (ammonia)
   2 ATP + hydrogencarbonate + ammonia → 2 ADP + phosphate + carbamoyl phosphate + H+  (cytosol)
   Genes: bin_019_contig16_125731_128955_+

254. RXN-16909
   hydrogencarbonate + ATP → carboxyphosphate + ADP  (cytosol)

255. RXN-16910
   carboxyphosphate + ammonium → carbamate + phosphate + 2 H+  (cytosol)

256. RXN-22736
   carboxyphosphate + ammonia → carbamate + phosphate + H+  (cytosol)

257. RXN-18031
   carbonic acid ⇌ hydrogencarbonate + H+  (cytosol)

258. Carbonic acid hydro-lyase
   hydrogencarbonate + H+ ⇌ CO2 + H2O  (cytosol)
   Genes: bin_019_contig15_111820_112455_-

259. RXN-18032
   hydrogencarbonate ⇌ carbonate + H+  (cytosol)

260. RXN-17333
   a long-chain alkane + FMNH2 + dioxygen → a long-chain primary alcohol + FMN + H2O + H+  (cytosol)
   Genes: bin_019_contig31_129430_130782_+

261. RXN-22443
   FMNH2 + dioxygen → FMN-N5-peroxide + 2 H+  (cytosol)

262. RXN-20708
   thymine + FMN-N5-peroxide → (Z)-2-methylureidoacrylate + FMN-N5-oxide  (cytosol)

263. RXN-20706
   FMN-N5-oxide + NADH + H+ → FMN + NAD+ + H2O  (cytosol)

264. RXN-20707
   uracil + FMN-N5-peroxide → (Z)-3-ureidoacrylate + FMN-N5-oxide  (cytosol)

265. (Z)-3-ureidoacrylate peracid amidohydrolase
   (Z)-3-ureidoacrylate + H2O + H+ → (Z)-3-aminoacrylate + CO2 + ammonium  (cytosol)
   Genes: bin_019_contig15_214603_215286_-

266. RXN-15341
   3-(N-morpholino)propanesulfonate + FMNH2 + dioxygen → 3-(N-morpholino)propanal + sulfite + H2O + FMN + 2 H+  (cytosol)
   Genes: (bin_019_contig13_11113_12132_-) or (bin_019_contig17_4729_5820_+) or (bin_019_contig15_598214_599299_-) or (bin_019_contig31_117526_118422_+) or (bin_019_contig31_117239_117568_+)

267. FMN-dependent monooxygenase (taurine)
   1-butanesulfonate + dioxygen + FMNH2 → 1-butanal + sulfite + H2O + FMN + 2 H+  (cytosol)
   Genes: (bin_019_contig13_11113_12132_-) or (bin_019_contig17_4729_5820_+) or (bin_019_contig15_598214_599299_-) or (bin_019_contig31_117526_118422_+) or (bin_019_contig31_117239_117568_+)

268. RXN-14985
   2-oxovalerate + H+ ⇌ 1-butanal + CO2  (cytosol)
   Genes: bin_019_contig26_70963_72606_+

269. ammonium-hydroxide:NADP+ oxidoreductase
   ammonium + 2 H2O + 3 NAD+ ⇌ nitrite + 3 NADH + 5 H+  (cytosol)
   Genes: (bin_019_contig3_55061_57664_-) or (bin_019_contig3_54756_55016_-)

270. RXN1YI0-23
   4 H+ [extracellular] + dioxygen [extracellular] + 2 a plastoquinol [cytosol] → 4 H+ [cytosol] + 2 H2O [extracellular] + 2 a plastoquinone [cytosol]

271. RXN1YI0-14
   succinate [extracellular] + a plastoquinone [cytosol] → fumarate [extracellular] + a plastoquinol [cytosol]
   Genes: (bin_019_contig1_141913_142626_-) or (bin_019_contig31_190488_190691_+) or (bin_019_contig31_188915_190393_+) or (bin_019_contig1_142644_144410_-) or (bin_019_contig31_190793_191707_+)

272. RXN1YI0-24
   fumarate [extracellular] + 2 H+ [extracellular] + 2 e- [cytosol] → succinate [extracellular]

273. RXN1YI0-16
   H+ [extracellular] + NADH [extracellular] + a plastoquinone [cytosol] → NAD+ [extracellular] + a plastoquinol [cytosol]
   Genes: (bin_019_contig14_96037_96588_-) or (bin_019_contig20_28013_28261_+) or (bin_019_contig15_887478_888260_+) or (bin_019_contig31_323916_324458_-)

274. RXN-12648
   a plastoquinone [cytosol] + 2 e- [cytosol] + 2 H+ [extracellular] → a plastoquinol [cytosol]

275. glycerol-3-phosphate dehydrogenase (ubiquinone-8)
   sn-glycerol 3-phosphate + ubiquinone-8 → ubiquinol-8 + glycerone phosphate  (cytosol)
   Genes: bin_019_contig12_48283_49809_-

276. RXN-17762
   D-erythrulose 4-phosphate ⇌ D-erythrose 4-phosphate  (cytosol)
   Genes: bin_019_contig21_56853_57245_-

277. RXN-22715
   D-erythrose 4-phosphate ⇌ D-threose 4-phosphate  (cytosol)
   Genes: bin_019_contig12_77556_78257_+

278. RXN-21404
   menaquinone-9 + 2 H+ + 2 e- → menaquinol-9  (cytosol)

279. RXN-21413
   menaquinone-9 [cytosol] + 2 H+ [extracellular] + 2 e- [cytosol] → menaquinol-9 [cytosol]

280. RXN-21415
   menaquinone-9 [cytosol] + 5 H+ [cytosol] + NADH [cytosol] → 4 H+ [extracellular] + menaquinol-9 [cytosol] + NAD+ [cytosol]
   Genes: (bin_019_contig21_145435_146154_+) or (bin_019_contig21_146159_146575_+) or (bin_019_contig21_146587_147267_+) or (bin_019_contig21_140310_141992_+) or (bin_019_contig21_148950_150347_+) or (bin_019_contig21_142466_143047_+) or (bin_019_contig32_10779_11333_-) or (bin_019_contig32_10480_10782_-) or (bin_019_contig21_144585_145139_+) or (bin_019_contig32_11898_12875_-) or (bin_019_contig21_136489_137934_+) or (bin_019_contig21_135280_135726_+) or (bin_019_contig21_145136_145438_+) or (bin_019_contig21_137943_138335_+) or (bin_019_contig20_207949_209253_-) or (bin_019_contig32_11344_11886_-) or (bin_019_contig32_8648_10483_-) or (bin_019_contig32_7022_8542_-) or (bin_019_contig21_135742_136422_+) or (bin_019_contig21_143232_144020_+) or (bin_019_contig21_142020_142352_+) or (bin_019_contig21_144032_144574_+) or (bin_019_contig32_12872_15460_-) or (bin_019_contig21_147364_148884_+) or (bin_019_contig21_138850_140196_+) or (bin_019_contig21_138338_138853_+) or (bin_019_contig32_5559_6956_-) or (bin_019_contig21_143044_143235_+)

281. RXN-21557
   menaquinone-9 + (S)-malate → menaquinol-9 + oxaloacetate  (cytosol)
   Genes: (bin_019_contig15_68179_69243_-) or (bin_019_contig15_67583_68221_-) or (bin_019_contig25_22270_23913_-)

282. D(-)-tartrate dehydratase
   D-tartrate ⇌ H2O + oxaloacetate  (cytosol)
   Genes: bin_019_contig31_184990_186636_-

283. RXNI-3
   (S)-malate + a menaquinone ⇌ oxaloacetate + a menaquinol  (cytosol)
   Genes: (bin_019_contig15_68179_69243_-) or (bin_019_contig25_22270_23913_-) or (bin_019_contig15_67583_68221_-)

284. cytochrome aa3-600 oxidase
   2 a menaquinol [cytosol] + 4 H+ [cytosol] + dioxygen [cytosol] → 2 a menaquinone [cytosol] + 4 H+ [extracellular] + 2 H2O [cytosol]
   Genes: (bin_019_contig21_34559_35605_+) or (bin_019_contig21_33098_33394_+) or (bin_019_contig25_84503_85507_-) or (bin_019_contig1_133576_134646_-) or (bin_019_contig25_85509_86933_-) or (bin_019_contig1_131925_132458_-) or (bin_019_contig1_132455_133063_-) or (bin_019_contig21_33418_34542_+) or (bin_019_contig1_133079_133471_-)

285. RXN0-6554
   (S)-dihydroorotate + a menaquinone → orotate + a menaquinol  (cytosol)
   Genes: bin_019_contig10_209_1306_+

286. RXN0-6490
   orotate + 2 H+ + 2 e- → (S)-dihydroorotate  (cytosol)

287. dihydroorotate dehydrogenase
   a ubiquinone + (S)-dihydroorotate → a ubiquinol + orotate  (cytosol)
   Genes: bin_019_contig10_209_1306_+

288. TRANS-RXN0-234
   a menaquinone + 2 H+ + 2 e- → a menaquinol  (cytosol)

289. TRANS-RXN0-234
   a menaquinone [cytosol] + 2 H+ [extracellular] + 2 e- [cytosol] → a menaquinol [cytosol]

290. RXN-16329
   oxaloacetate + 2 H+ + 2 e- → (S)-malate  (cytosol)

291. malate dehydrogenase (decarboxylating) (NAD+)
   (S)-malate + NAD+ → pyruvate + CO2 + NADH  (cytosol)
   Genes: bin_019_contig15_950502_952310_+

292. (S)-Malate:NADP+ oxidoreductase
   (S)-malate + NADP+ ⇌ H+ + NADPH + oxaloacetate  (cytosol)

293. citrate synthase
   glycolyl-CoA + H2O + oxaloacetate → 1,2-dihydroxypropane-1,2,3-tricarboxylate + CoA + H+  (cytosol)
   Genes: bin_019_contig1_145733_147016_+

294. phosphoenolpyruvate carboxykinase
   oxaloacetate + GTP ⇌ CO2 + phosphoenolpyruvate + GDP  (cytosol)
   Genes: (bin_019_contig12_61844_62155_-) or (bin_019_contig12_60532_61506_-) or (bin_019_contig12_61506_61871_-)

295. phosphoenolpyruvate-protein phosphotransferase
   phosphoenolpyruvate + an [HPr]-L-histidine → pyruvate + an [HPr protein]-Nπ-phospho-L-histidine  (cytosol)
   Genes: (bin_019_contig19_6808_7959_+) or (bin_019_contig15_707408_707986_-) or (bin_019_contig8_65862_68117_-) or (bin_019_contig19_5821_6078_+) or (bin_019_contig15_705487_707496_-) or (bin_019_contig19_6168_6341_+)

296. TRANS-RXN-167
   an [HPr protein]-Nπ-phospho-L-histidine [cytosol] + N-Acetyl-D-glucosamine [extracellular] → an [HPr]-L-histidine [cytosol] + N-acetyl-D-glucosamine 6-phosphate [cytosol]
   Genes: bin_019_contig1_165632_167674_-

297. D-mannitol PTS permease
   an [HPr protein]-Nπ-phospho-L-histidine [cytosol] + D-mannitol [extracellular] ⇌ D-mannitol 1-phosphate [cytosol] + an [HPr]-L-histidine [cytosol]
   Genes: (bin_019_contig31_164575_165816_+) or (bin_019_contig31_165849_166499_+)

298. RXN-17355
   a [PTS enzyme I]-Nπ-phospho-L-histidine + an [HPr]-L-histidine → a [PTS enzyme I]-L-histidine + an [HPr protein]-Nπ-phospho-L-histidine  (cytosol)

299. RXN-15185
   an [HPr protein]-Nπ-phospho-L-histidine [cytosol] + N-acetyl-β-D-glucosamine [extracellular] → N-acetyl-β-D-glucosamine 6-phosphate [cytosol] + an [HPr]-L-histidine [cytosol]
   Genes: bin_019_contig1_165632_167674_-

300. trehalose transport via PEP:Pyr PTS
   an [HPr protein]-Nπ-phospho-L-histidine [cytosol] + α,α-trehalose [extracellular] ⇌ α,α-trehalose 6-phosphate [cytosol] + an [HPr]-L-histidine [cytosol]
   Genes: bin_019_contig13_16590_18032_-

301. RXN-21080
   phosphoenolpyruvate + an [HPr]-L-histidine → an [HPr protein]-Nπ-phospho-L-histidine + pyruvate  (cytosol)

302. RXN-15184
   an [HPr protein]-Nπ-phospho-L-histidine [cytosol] + N-acetyl-α-D-glucosamine [extracellular] → N-acetyl-α-D-glucosamine 6-phosphate [cytosol] + an [HPr]-L-histidine [cytosol]
   Genes: bin_019_contig1_165632_167674_-

303. RXN-15155
   an [HPr protein]-Nπ-phospho-L-histidine [cytosol] + D-fructopyranose [extracellular] → D-fructopyranose 1-phosphate [cytosol] + an [HPr]-L-histidine [cytosol]
   Genes: (bin_019_contig15_539894_542149_-) or (bin_019_contig15_709387_709701_+) or (bin_019_contig15_968584_968847_-) or (bin_019_contig15_970251_971384_-) or (bin_019_contig15_967598_968569_-) or (bin_019_contig15_969083_969295_-) or (bin_019_contig20_114873_116252_+)

304. RXN-15154
   an [HPr protein]-Nπ-phospho-L-histidine [cytosol] + β-D-fructofuranose [extracellular] → β-D-fructofuranose 1-phosphate [cytosol] + an [HPr]-L-histidine [cytosol]
   Genes: (bin_019_contig15_539894_542149_-) or (bin_019_contig15_709387_709701_+) or (bin_019_contig15_968584_968847_-) or (bin_019_contig15_970251_971384_-) or (bin_019_contig15_967598_968569_-) or (bin_019_contig15_969083_969295_-) or (bin_019_contig20_114873_116252_+)

305. L-ascorbate transport via PEP:Pyr PTS
   an [HPr protein]-Nπ-phospho-L-histidine [cytosol] + L-ascorbate [extracellular] → L-ascorbate 6-phosphate [cytosol] + an [HPr]-L-histidine [cytosol]
   Genes: (bin_019_contig20_281603_282043_+) or (bin_019_contig20_282610_283791_+) or (bin_019_contig20_282119_282400_+)

306. RXN-15157
   an [HPr protein]-Nπ-phospho-L-histidine [cytosol] + β-D-fructopyranose [extracellular] → β-D-fructopyranose 1-phosphate [cytosol] + an [HPr]-L-histidine [cytosol]
   Genes: (bin_019_contig15_539894_542149_-) or (bin_019_contig15_709387_709701_+) or (bin_019_contig15_968584_968847_-) or (bin_019_contig15_970251_971384_-) or (bin_019_contig15_967598_968569_-) or (bin_019_contig15_969083_969295_-) or (bin_019_contig20_114873_116252_+)

307. RXN-15152
   an [HPr protein]-Nπ-phospho-L-histidine [cytosol] + α-D-fructofuranose [extracellular] → α-D-fructofuranose 1-phosphate [cytosol] + an [HPr]-L-histidine [cytosol]
   Genes: (bin_019_contig15_539894_542149_-) or (bin_019_contig15_709387_709701_+) or (bin_019_contig15_968584_968847_-) or (bin_019_contig15_970251_971384_-) or (bin_019_contig15_967598_968569_-) or (bin_019_contig15_969083_969295_-) or (bin_019_contig20_114873_116252_+)

308. RXN-15151
   an [HPr protein]-Nπ-phospho-L-histidine [cytosol] + D-fructofuranose [extracellular] → D-fructofuranose 1-phosphate [cytosol] + an [HPr]-L-histidine [cytosol]
   Genes: (bin_019_contig15_539894_542149_-) or (bin_019_contig15_709387_709701_+) or (bin_019_contig15_968584_968847_-) or (bin_019_contig15_970251_971384_-) or (bin_019_contig15_967598_968569_-) or (bin_019_contig15_969083_969295_-) or (bin_019_contig20_114873_116252_+)

309. RXN-15084
   an [HPr protein]-Nπ-phospho-L-histidine [cytosol] + D-fructose [extracellular] → D-fructose 1-phosphate [cytosol] + an [HPr]-L-histidine [cytosol]
   Genes: (bin_019_contig15_539894_542149_-) or (bin_019_contig15_709387_709701_+) or (bin_019_contig15_968584_968847_-) or (bin_019_contig15_970251_971384_-) or (bin_019_contig15_967598_968569_-) or (bin_019_contig15_969083_969295_-) or (bin_019_contig20_114873_116252_+)

310. RXN-15150
   an [HPr protein]-Nπ-phospho-L-histidine [cytosol] + keto-D-fructose [extracellular] → keto-D-fructose 1-phosphate [cytosol] + an [HPr]-L-histidine [cytosol]
   Genes: (bin_019_contig15_539894_542149_-) or (bin_019_contig15_709387_709701_+) or (bin_019_contig15_968584_968847_-) or (bin_019_contig15_970251_971384_-) or (bin_019_contig15_967598_968569_-) or (bin_019_contig15_969083_969295_-) or (bin_019_contig20_114873_116252_+)

311. RXN-15160
   an [HPr protein]-Nπ-phospho-L-histidine [cytosol] + α-D-cellobiose [extracellular] → α-D-cellobiose 6'-phosphate [cytosol] + an [HPr]-L-histidine [cytosol]
   Genes: bin_019_contig8_93971_94270_+

312. RXN-15086
   an [HPr protein]-Nπ-phospho-L-histidine [cytosol] + D-cellobiose [extracellular] → D-cellobiose 6'-phosphate [cytosol] + an [HPr]-L-histidine [cytosol]
   Genes: bin_019_contig8_93971_94270_+

313. RXN-15161
   an [HPr protein]-Nπ-phospho-L-histidine [cytosol] + β-D-cellobiose [extracellular] → β-D-cellobiose 6'-phosphate [cytosol] + an [HPr]-L-histidine [cytosol]
   Genes: bin_019_contig8_93971_94270_+

314. RXN-15181
   an [HPr protein]-Nπ-phospho-L-histidine [cytosol] + α-chitobiose [extracellular] → α-chitobiose 6'-phosphate [cytosol] + an [HPr]-L-histidine [cytosol]
   Genes: bin_019_contig8_93971_94270_+

315. RXN-15096
   an [HPr protein]-Nπ-phospho-L-histidine [cytosol] + chitobiose [extracellular] → chitobiose 6'-phosphate [cytosol] + an [HPr]-L-histidine [cytosol]
   Genes: bin_019_contig8_93971_94270_+

316. transport of chitobiose
   an [HPr protein]-Nπ-phospho-L-histidine [cytosol] + N,N'-diacetylchitobiose [extracellular] → N,N'-diacetylchitobiose 6'-phosphate [cytosol] + an [HPr]-L-histidine [cytosol]
   Genes: bin_019_contig8_93971_94270_+

317. RXN-15180
   an [HPr protein]-Nπ-phospho-L-histidine [cytosol] + α,β-trehalose [extracellular] → α,β-trehalose 6-phosphate [cytosol] + an [HPr]-L-histidine [cytosol]
   Genes: bin_019_contig13_16590_18032_-

318. TRANS-RXN-161
   an [HPr protein]-Nπ-phospho-L-histidine [cytosol] + galactitol [extracellular] → galactitol 1-phosphate [cytosol] + an [HPr]-L-histidine [cytosol]
   Genes: (bin_019_contig27_34611_35066_+) or (bin_019_contig27_32965_33246_+)

319. RXN-15164
   an [HPr protein]-Nπ-phospho-L-histidine [cytosol] + α-D-mannopyranose [extracellular] → α-D-mannopyranose 6-phosphate [cytosol] + an [HPr]-L-histidine [cytosol]
   Genes: (bin_019_contig8_101409_102182_-) or (bin_019_contig8_101212_101382_-)

320. RXN-14815
   α-D-mannopyranose 6-phosphate ⇌ β-D-mannopyranose 6-phosphate  (cytosol)

321. RXN-15087
   an [HPr protein]-Nπ-phospho-L-histidine [cytosol] + D-mannose [extracellular] → D-mannose 6-phosphate [cytosol] + an [HPr]-L-histidine [cytosol]
   Genes: (bin_019_contig8_101409_102182_-) or (bin_019_contig8_101212_101382_-)

322. RXN-15162
   an [HPr protein]-Nπ-phospho-L-histidine [cytosol] + aldehydo-D-mannose [extracellular] → aldehydo-D-mannose 6-phosphate [cytosol] + an [HPr]-L-histidine [cytosol]
   Genes: (bin_019_contig8_101409_102182_-) or (bin_019_contig8_101212_101382_-)

323. RXN-15165
   an [HPr protein]-Nπ-phospho-L-histidine [cytosol] + β-D-mannopyranose [extracellular] → β-D-mannopyranose 6-phosphate [cytosol] + an [HPr]-L-histidine [cytosol]
   Genes: (bin_019_contig8_101409_102182_-) or (bin_019_contig8_101212_101382_-)

324. D-glucosamine transport via PEP:Pyr PTS
   an [HPr protein]-Nπ-phospho-L-histidine [cytosol] + D-glucosamine [extracellular] → D-glucosamine 6-phosphate [cytosol] + an [HPr]-L-histidine [cytosol]
   Genes: (bin_019_contig8_101409_102182_-) or (bin_019_contig8_101212_101382_-)

325. RXN-16424
   a phosphorylated phosphoglucosamine mutase + D-glucosamine 6-phosphate ⇌ glucosamine 1,6-diphosphate + a phosphoglucosamine mutase  (cytosol)

326. RXN0-7139
   glucosamine 1,6-diphosphate + a phosphoglucosamine mutase ⇌ α-D-glucosamine 1-phosphate + a phosphorylated phosphoglucosamine mutase  (cytosol)

327. RXN0-7169
   an [HPr protein]-Nπ-phospho-L-histidine + dihydroxyacetone → an [HPr]-L-histidine + glycerone phosphate  (cytosol)

328. RXN-17354
   phosphoenolpyruvate + a [PTS enzyme I]-L-histidine → pyruvate + a [PTS enzyme I]-Nπ-phospho-L-histidine  (cytosol)

329. RXN-14192
   phosphoenolpyruvate + dADP + H+ → pyruvate + dATP  (cytosol)
   Genes: (bin_019_contig15_399359_400801_+) or (bin_019_contig13_12993_14351_-)

330. RXN-14207
   phosphoenolpyruvate + dGDP + H+ → pyruvate + dGTP  (cytosol)
   Genes: (bin_019_contig15_399359_400801_+) or (bin_019_contig13_12993_14351_-)

331. RXN-14117
   phosphoenolpyruvate + GDP + H+ → pyruvate + GTP  (cytosol)
   Genes: (bin_019_contig15_399359_400801_+) or (bin_019_contig13_12993_14351_-)

332. phosphoenolpyruvate carboxykinase
   oxaloacetate + ITP ⇌ CO2 + phosphoenolpyruvate + IDP  (cytosol)
   Genes: (bin_019_contig12_61844_62155_-) or (bin_019_contig12_60532_61506_-) or (bin_019_contig12_61506_61871_-)

333. RXN0-5245
   fumarate + 2 H+ + 2 e- → succinate  (cytosol)

334. 2-hydroxy-6-ketonona-2,4-dienedioic acid hydrolase
   (2Z,4E)-2-hydroxy-6-oxonona-2,4-diene-1,9-dioate + H2O ⇌ (2Z)-2-hydroxypenta-2,4-dienoate + succinate + H+  (cytosol)
   Genes: bin_019_contig31_105285_106106_-

335. RXN-7282
   2-oxopent-4-enoate ⇌ (2Z)-2-hydroxypenta-2,4-dienoate  (cytosol)

336. RXN-13459
   (2Z)-2-hydroxypenta-2,4-dienoate ⇌ (3E)-2-oxopent-3-enoate  (cytosol)

337. succinate dehydrogenase (ubiquinone-6), mitochondrial
   ubiquinone-6 + succinate → ubiquinol-6 + fumarate  (cytosol)
   Genes: (bin_019_contig1_141913_142626_-) or (bin_019_contig31_190488_190691_+) or (bin_019_contig31_188915_190393_+) or (bin_019_contig1_142644_144410_-) or (bin_019_contig31_190793_191707_+)

338. RXN-22606
   L-cysteine + fumarate → S-(2-succinyl)-L-cysteine  (cytosol)

339. RXN-22
   canavaninosuccinate ⇌ L-canavanine + fumarate  (cytosol)
   Genes: (bin_019_contig15_778440_778928_-) or (bin_019_contig15_778946_779866_-)

340. Succinate:CoA ligase (ADP-forming)
   succinate + CoA + ATP ⇌ succinyl-CoA + ADP + phosphate  (cytosol)
   Genes: (bin_019_contig1_136239_137405_-) or (bin_019_contig1_135364_136239_-)

341. O-succinylhomoserine lyase (methanethiol)
   O-succinyl-L-homoserine + methanethiol ⇌ L-methionine + succinate + H+  (cytosol)
   Genes: bin_019_contig5_2958_4118_-

342. RXN-14957
   2 S-adenosyl-L-methionine + a [pyruvate dehydrogenase E2 protein] N6-octanoyl-L-lysine + 2 a sulfurated + 2 a reduced [2Fe-2S] ferredoxin ⇌ a [pyruvate dehydrogenase E2 protein] N6-lipoyl-L-lysine + 2 L-methionine + 2 5'-deoxyadenosine + 2 an unsulfurated + 2 an oxidized [2Fe-2S] ferredoxin  (cytosol)
   Genes: bin_019_contig18_115630_116643_-

343. RXN-14959
   2 S-adenosyl-L-methionine + a [2-oxoglutarate-dehydrogenase E2 protein] N6-octanoyl-L-lysine + 2 a sulfurated + 2 a reduced [2Fe-2S] ferredoxin ⇌ a [2-oxoglutarate dehydrogenase E2 protein] N6-lipoyl-L-lysine + 2 L-methionine + 2 5'-deoxyadenosine + 2 an unsulfurated + 2 an oxidized [2Fe-2S] ferredoxin  (cytosol)
   Genes: bin_019_contig18_115630_116643_-

344. L-Methionine methanethiol-lyase (deaminating)
   L-methionine + H2O → methanethiol + 2-oxobutanoate + ammonium  (cytosol)
   Genes: bin_019_contig7_55704_56993_-

345. RXN-12587
   an [L-cysteine desulfurase]-S-sulfanyl-L-cysteine + an unsulfurated ⇌ an [L-cysteine desulfurase]-L-cysteine + a sulfurated  (cytosol)

346. RXN-14382
   an [L-cysteine desulfurase]-S-sulfanyl-L-cysteine + a [ThiI sulfur-carrier protein]-L-cysteine ⇌ an [L-cysteine desulfurase]-L-cysteine + a [ThiI sulfur-carrier protein]-S-sulfanyl-L-cysteine  (cytosol)

347. RXN-18388
   a [ThiI sulfur-carrier protein]-S-sulfanyl-L-cysteine + a uracil in tRNA + ATP + 2 a reduced ferredoxin [iron-sulfur] cluster + H+ → a 4-thiouracil in tRNA + a [ThiI sulfur-carrier protein]-L-cysteine + AMP + diphosphate + 2 an oxidized ferredoxin [iron-sulfur] cluster  (cytosol)
   Genes: bin_019_contig7_1962_3410_-

348. FDH-H
   formate + 2 an oxidized ferredoxin [iron-sulfur] cluster → CO2 + H+ + 2 a reduced ferredoxin [iron-sulfur] cluster  (cytosol)

349. hydrogenase
   H2 + 2 an oxidized ferredoxin [iron-sulfur] cluster ⇌ 2 a reduced ferredoxin [iron-sulfur] cluster + 2 H+  (cytosol)

350. (E)-4-hydroxy-3-methylbut-2-en-1-yl-diphosphate:oxidized ferredoxin oxidoreductase
   (E)-4-hydroxy-3-methylbut-2-en-1-yl diphosphate + 2 an oxidized ferredoxin [iron-sulfur] cluster + H2O ⇌ 2-C-methyl-D-erythritol-2,4-cyclodiphosphate + 2 a reduced ferredoxin [iron-sulfur] cluster + H+  (cytosol)
   Genes: bin_019_contig2_5744_6634_+

351. RXN0-6359
   a sulfurated + hydrogen cyanide → an unsulfurated + thiocyanate + H+  (cytosol)
   Genes: (bin_019_contig2_922_1764_-) or (bin_019_contig23_27727_28101_-) or (bin_019_contig12_50039_50371_+)

352. RXN-18232
   thiocyanate ⇌ isothiocyanate  (cytosol)

353. RXN0-5063
   2 S-adenosyl-L-methionine + N6-(3-methylbut-2-en-1-yl)-adenosine37 in tRNA + a sulfurated + a reduced two electron carrier → 2-(methylsulfanyl)-N6-prenyladenosine37 in tRNA + S-adenosyl-L-homocysteine + an unsulfurated + 5'-deoxyadenosine + L-methionine + an oxidized electron carrier + 2 H+  (cytosol)
   Genes: (bin_019_contig18_137294_137527_-) or (bin_019_contig18_137551_138813_-)

354. 2-hydroxyglutarate dehydrogenase
   (S)-2-hydroxyglutarate + an oxidized electron carrier ⇌ 2-oxoglutarate + a reduced two electron carrier  (cytosol)
   Genes: (bin_019_contig31_182660_183766_+) or (bin_019_contig8_152476_153714_-)

355. RXN-18737
   an N1-methyladenine in DNA + 2-oxoglutarate + dioxygen → an adenine in DNA + CO2 + formaldehyde + succinate  (cytosol)
   Genes: bin_019_contig15_990119_990739_-

356. RXN0-984
   N1-methyladenine + dioxygen + 2-oxoglutarate → adenine + CO2 + formaldehyde + succinate  (cytosol)
   Genes: bin_019_contig15_990119_990739_-

357. RXN-18739
   1-methyl-dAMP + 2-oxoglutarate + dioxygen → dAMP + formaldehyde + succinate + CO2  (cytosol)
   Genes: bin_019_contig15_990119_990739_-

358. RXN0-7280
   1-methyl-dATP + 2-oxoglutarate + dioxygen → dATP + formaldehyde + succinate + CO2  (cytosol)
   Genes: bin_019_contig15_990119_990739_-

359. RXN-18738
   an N3-methylcytosine in DNA + 2-oxoglutarate + dioxygen → a cytosine in DNA + CO2 + formaldehyde + succinate + H+  (cytosol)
   Genes: bin_019_contig15_990119_990739_-

360. DNA[cytosine-N4]methyltransferase
   S-adenosyl-L-methionine + a cytosine in DNA → S-adenosyl-L-homocysteine + an N4-methylcytosine in DNA + H+  (cytosol)
   Genes: bin_019_contig31_66085_67377_+

361. DNA (cytosine-5-)-methyltransferase
   S-adenosyl-L-methionine + a cytosine in DNA → a 5-methylcytosine in DNA + S-adenosyl-L-homocysteine + H+  (cytosol)
   Genes: (bin_019_contig15_864336_865643_-) or (bin_019_contig18_32244_33002_+) or (bin_019_contig18_31873_32220_+)

362. single-stranded DNA(cytosine) aminohydrolase
   a cytosine in DNA + H2O → a uracil in DNA + ammonia  (cytosol)

363. UDG (ambiguous)
   a uracil in DNA + H2O → a DNA containing an apurinic/apyrimidinic site + uracil  (cytosol)
   Genes: bin_019_contig27_64646_65320_-

364. AP endonuclease class I
   a DNA containing an apurinic/apyrimidinic site → a DNA with 3'-terminal unsaturated sugar + a 5'-phospho-[DNA] + H+  (cytosol)
   Genes: (bin_019_contig23_45301_46110_-) or (bin_019_contig15_10053_10685_-)

365. DNA joinase
   a [DNA]-3'-hydroxyl + a 5'-phospho-[DNA] + NAD+ → a deoxyribonucleic acid + AMP + β-nicotinamide D-ribonucleotide + H+  (cytosol)
   Genes: (bin_019_contig19_960_1346_-) or (bin_019_contig22_14860_15399_-) or (bin_019_contig22_15402_15623_-) or (bin_019_contig22_15671_16084_-) or (bin_019_contig22_16183_16608_-) or (bin_019_contig19_1678_2223_-) or (bin_019_contig19_183_512_-)

366. RXN-17918
   a [DNA ligase]-N6-(5'-adenylyl)-L-lysine + a 5'-phospho-[DNA] + 2 H+ → an adenosine-5'-diphospho-5'-[DNA] + a [DNA ligase]-L-lysine  (cytosol)

367. RXN-17919
   an adenosine-5'-diphospho-5'-[DNA] + a [DNA]-3'-hydroxyl → a deoxyribonucleic acid + AMP + H+  (cytosol)

368. RXN-17920
   NAD+ + a [DNA ligase]-L-lysine → a [DNA ligase]-N6-(5'-adenylyl)-L-lysine + β-nicotinamide D-ribonucleotide + 2 H+  (cytosol)

369. DNase V
   a DNA containing an apurinic/apyrimidinic site + H2O → a 2'-deoxyribonucleoside 5'-monophosphate + H+  (cytosol)
   Genes: bin_019_contig24_8484_9158_+

370. KETOGLUTREDUCT-RXN
   (R)-2-hydroxyglutarate + NAD+ ⇌ 2-oxoglutarate + NADH + H+  (cytosol)
   Genes: (bin_019_contig8_152476_153714_-) or (bin_019_contig15_859380_859598_+) or (bin_019_contig15_858637_859338_+)